# Cardiolipin Biosynthesis CL(20:3(11Z,14Z,17Z)/18:1(9Z)/22:5(4Z,7Z,10Z,13Z,16Z)/20:3(11Z,14Z,17Z)) (SMP0240853)

Organism: Homo sapiens
Category: Metabolite Pathway / Metabolic

## Description
Cardiolipin (CL) is an important component of the inner mitochondrial membrane where it constitutes about 20% of the total lipid composition. It is essential for the optimal function of numerous enzymes that are involved in mitochondrial energy metabolism (Wikipedia). Cardiolipin biosynthesis occurs mainly in the mitochondria, but there also exists an alternative synthesis route for CDP-diacylglycerol that takes place in the endoplasmic reticulum. This second route may supplement this pathway. All membrane-localized enzymes are coloured dark green in the image. First, dihydroxyacetone phosphate (or glycerone phosphate) from glycolysis is used by the cytosolic enzyme glycerol-3-phosphate dehydrogenase [NAD(+)] to synthesize sn-glycerol 3-phosphate. Second, the mitochondrial outer membrane enzyme glycerol-3-phosphate acyltransferase esterifies an acyl-group to the sn-1 position of sn-glycerol 3-phosphate to form 1-acyl-sn-glycerol 3-phosphate (lysophosphatidic acid or LPA). Third, the enzyme 1-acyl-sn-glycerol-3-phosphate acyltransferase converts LPA into phosphatidic acid (PA or 1,2-diacyl-sn-glycerol 3-phosphate) by esterifying an acyl-group to the sn-2 position of the glycerol backbone. PA is then transferred to the inner mitochondrial membrane to continue cardiolipin synthesis. Fourth, magnesium-dependent phosphatidate cytidylyltransferase catalyzes the conversion of PA into CDP-diacylglycerol. Fifth, CDP-diacylglycerol--glycerol-3-phosphate 3-phosphatidyltransferase synthesizes phosphatidylglycerophosphate (PGP). Sixth, phosphatidylglycerophosphatase and protein-tyrosine phosphatase dephosphorylates PGP to form phosphatidylglycerol (PG). Last, cardiolipin synthase catalyzes the synthesis of cardiolipin by transferring a phosphatidyl group from a second CDP-diacylglycerol to PG. It requires a divalent metal cation cofactor.

## Proteins
Glycerol-3-phosphate dehydrogenase [NAD(+)], cytoplasmic (GPD1, P21695); 1-Acyl-sn-glycerol-3-phosphate acyltransferase epsilon (AGPAT5, Q9NUQ2); Phosphatidate cytidylyltransferase 2 (CDS2, O95674); CDP-diacylglycerol--glycerol-3-phosphate 3-phosphatidyltransferase, mitochondrial (PGS1, Q32NB8); Phosphatidylglycerophosphatase and protein-tyrosine phosphatase 1 (PTPMT1, Q8WUK0); Cardiolipin synthase (CRLS1, Q9UJA2); Glycerol-3-phosphate acyltransferase

## Genes in the diagram
GPAM

## Metabolites
Coenzyme A; Cytidine monophosphate; Cytidine triphosphate; Dihydroxyacetone phosphate; Eicosatrienoyl-CoA; Glycerol 3-phosphate; Hydrogen Ion; NAD; NADH; Oleoyl-CoA; PG(16:0/16:0); Phosphate; Pyrophosphate; Water

## Reactions among these elements
1. Dihydroxyacetone phosphate + NADH => Glycerol 3-phosphate + NAD; catalysed by Glycerol-3-phosphate dehydrogenase [NAD(+)], cytoplasmic (GPD1)

## References
PMID 16678169, PMID 21173190, PMID 22409430, PMID 16460752, PMID 24549054, PMID 7772607, PMID 14702039, PMID 17974005